One subsystem of Path2Models BMID000000140795, a genome-scale metabolic model of Pseudomonas mendocina (strain ymp): 31 reactions and 71 genes.
The model assigns no subsystems; reactions are grouped by the KEGG pathway of their KEGG reaction, so a group may be only a fragment of its pathway. Arrows are two-way because the pipeline did not curate directions.

- H2O + L-glutamine zwitterion + 5-phosphoribosyl diphosphate <=> diphosphate(3-) + 5-phosphonato-D-ribosylaminium(1-) + L-glutamate in the intracellular. 5-phosphoribosylamine:diphosphate phospho-alpha-D-ribosyltransferase (glutamate-amidating) (EC 2.4.2.14), encoded by Pmen_2711 or Pmen_3467 or MetaCyc_GHR6_2756_MONOMER.
- H2O + 2 ATP + L-glutamine zwitterion + bicarbonate <=> 2 H(+) + carbamoyl phosphate(2-) + 2 ADP + L-glutamate + phosphate in the intracellular. hydrogen-carbonate:L-glutamine amido-ligase (ADP-forming, carbamate-phosphorylating) (EC 6.3.5.5), encoded by Pmen_3620 or Pmen_3621 or MetaCyc_GHR6_2739_MONOMER or MetaCyc_GHR6_3683_MONOMER or MetaCyc_GHR6_3684_MONOMER.
- H(+) + N-carbamoyl-L-aspartate(2-) + phosphate <=> carbamoyl phosphate(2-) + L-aspartate(1-) in the intracellular. carbamoyl-phosphate:L-aspartate carbamoyltransferase (EC 2.1.3.2), encoded by Pmen_0397 or MetaCyc_GHR6_397_MONOMER.
- H(+) + IMP(2-) + L-aspartate(1-) + GTP <=> 2 H(+) + GDP(2-) + N(6)-(1,2-dicarboxylatoethyl)-AMP(4-) + phosphate in the intracellular. IMP:L-aspartate ligase (GDP-forming) (EC 6.3.4.4), encoded by Pmen_0641 or MetaCyc_GHR6_640_MONOMER.
- AMP + fumarate(2-) <=> N(6)-(1,2-dicarboxylatoethyl)-AMP(4-) in the intracellular. N6-(1,2-dicarboxyethyl)AMP AMP-lyase (fumarate-forming) (EC 4.3.2.2), encoded by Pmen_2402 or MetaCyc_GHR6_2446_MONOMER.
- H2O + ATP + L-glutamine zwitterion + L-aspartate(1-) <=> H(+) + diphosphate(3-) + AMP + L-asparagine zwitterion + L-glutamate in the intracellular. L-aspartate:L-glutamine amido-ligase (AMP-forming) (EC 6.3.5.4), encoded by Pmen_2955 or Pmen_0136 or Pmen_0550 or Pmen_0551 or MetaCyc_GHR6_3014_MONOMER.
- NH4(+) + L-aspartate(1-) <=> L-asparagine zwitterion + H2O in the intracellular. L-Asparagine amidohydrolase (EC 3.5.1.1, 3.5.1.38, 3.5.5.4), encoded by Pmen_0136 or Pmen_2955 or MetaCyc_GHR6_135_MONOMER.
- H(+) + diphosphate(3-) + AMP + L-asparagine zwitterion <=> NH4(+) + ATP + L-aspartate(1-) in the intracellular. L-aspartate:ammonia ligase (AMP-forming) (EC 6.3.1.1, 6.3.5.4), encoded by Pmen_0136 or Pmen_2955 or MetaCyc_GHR6_3014_MONOMER.
- H2O + dioxygen + L-aspartate(1-) <=> NH4(+) + hydrogen peroxide + oxaloacetate in the intracellular. L-Aspartic acid:oxygen oxidoreductase (deaminating) (EC 1.4.3.15, 1.4.3.16, 1.4.3.2), encoded by Pmen_1466.
- NH4(+) + fumarate(2-) <=> L-aspartate(1-) in the intracellular. L-Aspartate ammonia-lyase (EC 3.5.1.38, 4.3.1.1), encoded by Pmen_0128 or MetaCyc_GHR6_127_MONOMER.
- H(+) + diphosphate(3-) + AMP + (N(omega)-L-arginino)succinate(1-) <=> L-citrulline zwitterion + ATP + L-aspartate(1-) in the intracellular. L-Citrulline:L-aspartate ligase (AMP-forming) (EC 6.3.4.5), encoded by Pmen_1394 or MetaCyc_GHR6_1414_MONOMER.
- pyruvate + L-aspartate(1-) <=> L-alanine zwitterion + oxaloacetate in the intracellular. L-alanine:oxaloacetate aminotransferase (EC 2.6.1.12), encoded by Pmen_0473 or Pmen_2522.
- pyruvate + L-glutamate <=> 2-oxoglutarate + L-alanine zwitterion in the intracellular. L-Alanine:2-oxoglutarate aminotransferase (EC 2.6.1.2), encoded by Pmen_2522 or Pmen_0473.
- H(+) + 2-oxoglutarate + L-glutamine zwitterion + NADPH <=> NADP(+) + 2 L-glutamate in the intracellular. L-Glutamate:NADP+ oxidoreductase (transaminating) (EC 1.4.1.13), encoded by Pmen_0550 or Pmen_0551 or Pmen_1771 or Pmen_2928 or Pmen_2955 or MetaCyc_GHR6_550_MONOMER or MetaCyc_GHR6_551_MONOMER or MetaCyc_GHR6_1564_MONOMER or MetaCyc_GHR6_3525_MONOMER or MetaCyc_GHR6_3526_MONOMER or MetaCyc_GHR6_3527_MONOMER.
- H(+) + NADH(2-) + 2-oxoglutarate + L-glutamine zwitterion <=> NAD(+) + 2 L-glutamate in the intracellular. L-glutamate:NAD+ oxidoreductase (transaminating) (EC 1.4.1.14), encoded by Pmen_0550 or Pmen_0551 or Pmen_1771 or Pmen_2928 or Pmen_2955.
- H2O + NAD(+) + L-glutamate <=> H(+) + NADH(2-) + NH4(+) + 2-oxoglutarate in the intracellular. L-glutamate:NAD+ oxidoreductase (deaminating) (EC 1.4.1.2, 1.4.1.3, 1.4.1.4), encoded by Pmen_2928 or Pmen_1771 or Pmen_0550 or Pmen_0551 or MetaCyc_GHR6_2984_MONOMER.
- H2O + NADP(+) + L-glutamate <=> H(+) + NH4(+) + 2-oxoglutarate + NADPH in the intracellular. L-Glutamate:NADP+ oxidoreductase (deaminating) (EC 1.4.1.13, 1.4.1.2, 1.4.1.3, 1.4.1.4), encoded by Pmen_1771 or Pmen_0550 or Pmen_0551 or Pmen_2928 or MetaCyc_GHR6_550_MONOMER or MetaCyc_GHR6_551_MONOMER or MetaCyc_GHR6_1564_MONOMER or MetaCyc_GHR6_1795_MONOMER or MetaCyc_GHR6_3525_MONOMER or MetaCyc_GHR6_3526_MONOMER or MetaCyc_GHR6_3527_MONOMER.
- oxaloacetate + L-glutamate <=> 2-oxoglutarate + L-aspartate(1-) in the intracellular. L-Aspartate:2-oxoglutarate aminotransferase (EC 2.6.1.1), encoded by Pmen_2522 or MetaCyc_GHR6_2566_MONOMER or MetaCyc_GHR6_2627_MONOMER.
- 4-oxobutanoate + L-glutamate <=> 4-aminobutanoate + 2-oxoglutarate in the intracellular. 4-aminobutanoate:2-oxoglutarate aminotransferase (EC 2.6.1.19), encoded by MetaCyc_GHR6_232_MONOMER.
- H2O + N-acetyl-L-aspartate(2-) <=> acetate + L-aspartate(1-) in the intracellular. N-Acetyl-L-aspartate amidohydrolase (EC 3.5.1.15), encoded by MetaCyc_GHR6_1104_MONOMER.
- H2O + L-alanine zwitterion + NAD(+) <=> H(+) + NADH(2-) + NH4(+) + pyruvate in the intracellular. L-Alanine:NAD+ oxidoreductase (deaminating) (EC 1.4.1.1), encoded by Pmen_0473 or Pmen_2522 or MetaCyc_GHR6_473_MONOMER.
- 2 H(+) + NADH(2-) + succinate(2-) <=> 4-oxobutanoate + H2O + NAD(+) in the intracellular. Succinate-semialdehyde:NAD+ oxidoreductase (EC 1.2.1.16, 1.2.1.24), encoded by Pmen_3441.
- 2 H2O + (S)-1-pyrroline-5-carboxylate + NAD(+) <=> H(+) + NADH(2-) + L-glutamate in the intracellular. (S)-1-pyrroline-5-carboxylate:NAD+ oxidoreductase (EC 1.5.1.-, 1.5.1.12), encoded by Pmen_1110 or MetaCyc_GHR6_1123_MONOMER.
- H(+) + L-glutamine zwitterion + ADP + phosphate <=> NH4(+) + ATP + L-glutamate in the intracellular. L-Glutamate:ammonia ligase (ADP-forming) (EC 6.3.1.2), encoded by Pmen_0341 or Pmen_0342 or Pmen_0676 or Pmen_2634 or Pmen_2858 or Pmen_3468 or Pmen_4140 or Pmen_4366 or Pmen_4525 or Pmen_0139 or MetaCyc_GHR6_4441_MONOMER or MetaCyc_GHR6_341_MONOMER or MetaCyc_GHR6_342_MONOMER or MetaCyc_GHR6_677_MONOMER or MetaCyc_GHR6_3528_MONOMER or MetaCyc_GHR6_4213_MONOMER or MetaCyc_GHR6_4605_MONOMER.
- H2O + L-glutamine zwitterion <=> NH4(+) + L-glutamate in the intracellular. L-Glutamine amidohydrolase (EC 1.4.1.13, 1.4.7.1, 3.5.1.2, 3.5.1.38, 4.3.3.6, 6.3.5.4, 6.3.5.5), encoded by Pmen_0139 or Pmen_0341 or Pmen_0342 or Pmen_0676 or Pmen_2634 or Pmen_2858 or Pmen_3468 or Pmen_4140 or Pmen_4366 or Pmen_4525 or MetaCyc_GHR6_2739_MONOMER or MetaCyc_GHR6_138_MONOMER or MetaCyc_GHR6_550_MONOMER or MetaCyc_GHR6_551_MONOMER or MetaCyc_GHR6_1564_MONOMER or MetaCyc_GHR6_3014_MONOMER or MetaCyc_GHR6_3525_MONOMER or MetaCyc_GHR6_3526_MONOMER or MetaCyc_GHR6_3527_MONOMER or MetaCyc_GHR6_3683_MONOMER or MetaCyc_GHR6_3684_MONOMER.
- 2 H2O + (S)-1-pyrroline-5-carboxylate + NADP(+) <=> H(+) + NADPH + L-glutamate in the intracellular. (S)-1-pyrroline-5-carboxylate:NADP+ oxidoreductase (EC 1.5.1.12), encoded by Pmen_1110.
- L-glutamine zwitterion + beta-D-fructofuranose 6-phosphate(2-) <=> 2-ammonio-2-deoxy-D-glucopyranose 6-phosphate(1-) + L-glutamate in the intracellular. L-glutamine:D-fructose-6-phosphate isomerase (deaminating) (EC 2.6.1.16), encoded by Pmen_4602 or Pmen_0790 or MetaCyc_GHR6_4682_MONOMER.
- 3 H(+) + carbamoyl phosphate(2-) + 2 ADP + phosphate <=> CO(2) + NH4(+) + H2O + 2 ATP in the intracellular. Carbon-dioxide:ammonia ligase (ADP-forming,carbamate-phosphorylating) (EC 6.3.4.16), encoded by Pmen_1106.
- 2 H(+) + succinate(2-) + NADPH <=> 4-oxobutanoate + H2O + NADP(+) in the intracellular. Succinate-semialdehyde:NADP+ oxidoreductase (EC 1.2.1.16, 1.2.1.79), encoded by Pmen_3441 or MetaCyc_GHR6_231_MONOMER or MetaCyc_GHR6_3501_MONOMER.
- pyruvate + glycine <=> L-alanine zwitterion + glyoxylate in the intracellular. L-Alanine:glyoxylate aminotransferase (EC 2.6.1.44), encoded by Pmen_0473 or Pmen_2522.
- L-argininium(1+) + fumarate(2-) <=> (N(omega)-L-arginino)succinate(1-) in the intracellular. 2-(Nomega-L-arginino)succinate arginine-lyase (fumarate-forming) (EC 4.3.2.1), encoded by Pmen_0277 or MetaCyc_GHR6_277_MONOMER.

Subsystem: Alanine, aspartate and glutamate metabolism